Phosphonate and phosphinate metabolism in Escherichia coli (strain 'clone D i2')
Subsystem of Path2Models BMID000000142537, a genome-scale metabolic model of Escherichia coli (strain 'clone D i2'). It holds 6 reactions and 9 genes.
The model assigns no subsystems; reactions are grouped by the KEGG pathway of their KEGG reaction, so a group may be only a fragment of its pathway. Arrows are two-way because the pipeline did not curate directions.

- H2O + hydrogen phosphonatoacetate(2-) <=> H(+) + acetate + phosphate in the intracellular. Phosphonoacetate phosphonohydrolase (EC 3.11.1.2), encoded by i02_4698.
- H(+) + CoA + N-acetyl demethylphosphinothricin <=> acetyl-CoA(4-) + demethyl-phosphinothricin in the intracellular. acetyl-CoA:demethylphosphinothricin N-acetyltransferase (EC 2.3.1.-), encoded by i02_1698.
- H(+) + methylphosphonate + ATP <=> alpha-D-ribose 1-methylphosphonate 5-triphosphate + adenine in the intracellular. RXN0-6732.c (EC 2.7.8.37), encoded by i02_4685 or i02_4689 or i02_4690 or i02_4691.
- 2 H(+) + diphosphate(3-) + alpha-D-ribose 1-methylphosphonate 5-phosphate <=> alpha-D-ribose 1-methylphosphonate 5-triphosphate + H2O in the intracellular. RXN0-6733.c (EC 3.6.1.63), encoded by i02_4684.
- alpha-D-ribose 1-methylphosphonate 5-phosphate <=> kegg_C20440 + methane in the intracellular. alpha-D-Ribose 1-methylphosphonate 5-phosphate <=> alpha-D-Ribose-1,2-cyclic-phosphate-5-phosphate + Methane (EC 4.7.1.1), encoded by i02_4687.
- kegg_C20440 + H2O <=> alpha-D-ribose 1,5-bisphosphate in the intracellular. alpha-D-Ribose-1,2-cyclic-phosphate-5-phosphate + H2O <=> D-Ribose 1,5-bisphosphate (EC 3.1.4.55), encoded by i02_4681.

Genes: i02_4698, i02_1698, i02_4685, i02_4689, i02_4690, i02_4691, i02_4684, i02_4687, i02_4681